EMBL GEMs Clostridium hiranonis DSM 13275: Tyrosine, Tryptophan, and Phenylalanine Metabolism
Organism: Clostridium hiranonis DSM 13275
14 reactions and 16 genes.
The model file names no subsystems; reactions are grouped by the subsystem or pathway that their identifiers have in BiGG, VMH, KEGG or MetaCyc, so a group may be only a fragment of its pathway.

- D-Erythrose 4-phosphate + H2O + Phosphoenolpyruvate -> 2-Dehydro-3-deoxy-D-arabino-heptonate 7-phosphate + Phosphate in the cytosol. 3-deoxy-D-arabino-heptulosonate 7-phosphate synthetase (EC 2.5.1.54), encoded by WP_006439147.1.
- 2-Dehydro-3-deoxy-D-arabino-heptonate 7-phosphate -> 3-Dehydroquinate + Phosphate in the cytosol. 3-dehydroquinate synthase (EC 4.2.3.4), encoded by aroB [WP_006439935_1].
- 3-Dehydroquinate -> 3-Dehydroshikimate + H2O in the cytosol. 3-dehydroquinate dehydratase, irreversible (EC 4.2.1.10), encoded by aroD [WP_040410181_1].
- 3-Dehydroshikimate + H+ + NADPH <-> NADP+ + Shikimate in the cytosol. Shikimate dehydrogenase (EC 1.1.1.282), encoded by KGNDJEFE_RS02130 [WP_006439022_1] or WP_006440080.1.
- ATP + Shikimate -> ADP + H+ + Shikimate 5-phosphate in the cytosol. Shikimate kinase (EC 2.7.1.71), encoded by KGNDJEFE_RS01405 [WP_006441042_1].
- Phosphoenolpyruvate + Shikimate 5-phosphate <-> 5-O-(1-Carboxyvinyl)-3-phosphoshikimate + Phosphate in the cytosol. 3-phosphoshikimate 1-carboxyvinyltransferase (EC 2.5.1.19), encoded by aroA [WP_006440403_1].
- 5-O-(1-Carboxyvinyl)-3-phosphoshikimate -> Chorismate + Phosphate in the cytosol. Chorismate synthase (EC 4.2.3.5), encoded by aroC [WP_006440404_1].
- Chorismate -> Prephenate in the cytosol. Chorismate mutase (EC 5.4.99.5), encoded by WP_006439147.1 or KGNDJEFE_RS06045 [WP_006440405_1].
- H+ + Prephenate -> CO2 + H2O + Phenylpyruvate in the cytosol. Prephenate dehydratase (EC 4.2.1.91), encoded by KGNDJEFE_RS06045 [WP_006440405_1].
- CoA + Phenylpyruvate + Ferredoxin (oxidized form 4:2) <-> CO2 + H+ + Phenylacetyl-CoA + Ferredoxin (reduced form 4:2) in the cytosol. Indolepyruvate ferredoxin oxidoreductase (phenylpyvurate), encoded by KGNDJEFE_RS01660 [WP_006438926_1] and KGNDJEFE_RS01665 [WP_006438927_1] and KGNDJEFE_RS01670 [WP_006438928_1] and KGNDJEFE_RS01675 [WP_006438929_1].
- 3-(4-Hydroxyphenyl)pyruvate + CoA + Ferredoxin (oxidized form 4:2) <-> CO2 + H+ + 4 Hydroxyphenylacetyl CoA C29H42N7O18P3S + Ferredoxin (reduced form 4:2) in the cytosol. Indolepyruvate ferredoxin oxidoreductase (hydroxyphenylpyvurate), encoded by KGNDJEFE_RS01660 [WP_006438926_1] and KGNDJEFE_RS01665 [WP_006438927_1] and KGNDJEFE_RS01670 [WP_006438928_1] and KGNDJEFE_RS01675 [WP_006438929_1].
- CoA + Indolepyruvate + Ferredoxin (oxidized form 4:2) <-> CO2 + H+ + Ferredoxin (reduced form 4:2) + S-2-(indol-3-yl)acetyl-CoA in the cytosol. Indolepyruvate ferredoxin oxidoreductase, encoded by KGNDJEFE_RS01660 [WP_006438926_1] and KGNDJEFE_RS01665 [WP_006438927_1] and KGNDJEFE_RS01670 [WP_006438928_1] and KGNDJEFE_RS01675 [WP_006438929_1].
- 2-Oxoglutarate + L-Phenylalanine <-> L-Glutamate + Phenylpyruvate in the cytosol. Phenylalanine transaminase (EC 2.6.1.9), encoded by pdxR [WP_006440800_1] or KGNDJEFE_RS01005 [WP_006440965_1] or KGNDJEFE_RS11595 [WP_006441120_1].
- 2-Oxoglutarate + L-Tyrosine <-> 3-(4-Hydroxyphenyl)pyruvate + L-Glutamate in the cytosol. Tyrosine transaminase (EC 2.6.1.1, 2.6.1.5, 2.6.1.57), encoded by pdxR [WP_006440800_1] or KGNDJEFE_RS11595 [WP_006441120_1].

Genes: WP_006439147.1, KGNDJEFE_RS06045, aroC, aroB, aroD, KGNDJEFE_RS01660, KGNDJEFE_RS01665, KGNDJEFE_RS01670, KGNDJEFE_RS01675, pdxR, KGNDJEFE_RS01005, KGNDJEFE_RS11595, aroA, KGNDJEFE_RS02130, WP_006440080.1, KGNDJEFE_RS01405